# Metabolic pathways - Rubinisphaera brasiliensis (part 4 of 6)
KEGG pathway pbs01100
Organism: Rubinisphaera brasiliensis (Prokaryotes > Bacteria > Planctomycetota > Rubinisphaera)
Projected from a reference pathway through KEGG orthologs, so not all of it need apply to this organism.

## ADP-LDmanHep biosynthesis, sedoheptulose-7P => ADP-LDmanHep (module M00064, partly present)
2) D-glycero-beta-D-manno-Heptose 7-phosphate <=> D-glycero-beta-D-manno-Heptose 1,7-bisphosphate. ATP + D-glycero-beta-D-manno-Heptose 7-phosphate <=> ADP + D-glycero-beta-D-manno-Heptose 1,7-bisphosphate (R05646, EC 2.7.1.167). Catalysed by D-beta-D-heptose 7-phosphate kinase / D-beta-D-heptose 1-phosphate adenosyltransferase: D-alpha (Plabr_1591).
3) D-glycero-beta-D-manno-Heptose 1,7-bisphosphate <=> D-glycero-beta-D-manno-Heptose 1-phosphate. Reaction R05647. No gene is listed for this step.
4) D-glycero-beta-D-manno-Heptose 1-phosphate <=> ADP-D-glycero-beta-D-manno-heptose. ATP + D-glycero-beta-D-manno-Heptose 1-phosphate <=> Diphosphate + ADP-D-glycero-beta-D-manno-heptose (R05644, EC 2.7.7.70). Catalysed by D-beta-D-heptose 7-phosphate kinase / D-beta-D-heptose 1-phosphate adenosyltransferase: D-alpha.
5) ADP-D-glycero-beta-D-manno-heptose <=> ADP-L-glycero-beta-D-manno-heptose. Reaction R05176. No gene is listed for this step.

## C1-unit interconversion, prokaryotes (module M00140, partly present)
1) Tetrahydrofolate <=> 5,10-Methylenetetrahydrofolate. 5,10-Methylenetetrahydrofolate + Glycine + H2O <=> Tetrahydrofolate + L-Serine (R00945, EC 2.1.2.1). Catalysed by glycine hydroxymethyltransferase: Plabr_2881.
2) 5,10-Methylenetetrahydrofolate <=> 5,10-Methenyltetrahydrofolate. 5,10-Methylenetetrahydrofolate + NADP+ <=> 5,10-Methenyltetrahydrofolate + NADPH (R01220, EC 1.5.1.5). Catalysed by methylenetetrahydrofolate/methylenetetrahydromethanopterin dehydrogenase (NADP+): Plabr_0088; methylenetetrahydrofolate dehydrogenase (NADP+) / methenyltetrahydrofolate cyclohydrolase: 5 (Plabr_2261).
3) 5,10-Methenyltetrahydrofolate <=> 10-Formyltetrahydrofolate. 5,10-Methenyltetrahydrofolate + H2O <=> 10-Formyltetrahydrofolate + H+ (R01655, EC 3.5.4.9). Catalysed by methylenetetrahydrofolate dehydrogenase (NADP+) / methenyltetrahydrofolate cyclohydrolase: 5.
4) 10-Formyltetrahydrofolate <=> Tetrahydrofolate. Reaction R00943. No gene is listed for this step.

## Isoleucine biosynthesis, pyruvate => 2-oxobutanoate (module M00535, partly present)
1) Pyruvate <=> (R)-2-Methylmalate. Reaction R07399. No gene is listed for this step.
2) (R)-2-Methylmalate <=> 2-Methylmaleate. (R)-2-Methylmalate <=> 2-Methylmaleate + H2O (R03896, EC 4.2.1.35). Catalysed by 3-isopropylmalate/(R)-2-methylmalate dehydratase large subunit: Plabr_4771; 3-isopropylmalate/(R)-2-methylmalate dehydratase small subunit: Plabr_4770.
3) 2-Methylmaleate <=> D-erythro-3-Methylmalate. 2-Methylmaleate + H2O <=> D-erythro-3-Methylmalate (R03898, EC 4.2.1.35). Catalysed by 3-isopropylmalate/(R)-2-methylmalate dehydratase large subunit: Plabr_4771; 3-isopropylmalate/(R)-2-methylmalate dehydratase small subunit: Plabr_4770.
4) D-erythro-3-Methylmalate <=> 2-Oxobutanoate. 2-Oxobutanoate + CO2 + NADH + H+ <=> D-erythro-3-Methylmalate + NAD+ (R00994, EC 1.1.1.85). Catalysed by 3-isopropylmalate dehydrogenase: Plabr_3990.

## Galactose degradation, Leloir pathway, galactose => alpha-D-glucose-1P (module M00632, partly present)
1) D-Galactose <=> alpha-D-Galactose (R10619, EC 5.1.3.3). Catalysed by aldose 1-epimerase: Plabr_1275, Plabr_3755.
2) alpha-D-Galactose <=> alpha-D-Galactose 1-phosphate. Reaction R01092. No gene is listed for this step.
3) alpha-D-Galactose 1-phosphate + UDP-glucose <=> UDP-alpha-D-galactose + D-Glucose 1-phosphate. UDP-glucose + alpha-D-Galactose 1-phosphate <=> D-Glucose 1-phosphate + UDP-alpha-D-galactose (R00955, EC 2.7.7.12). Catalysed by UDPglucose--hexose-1-phosphate uridylyltransferase: Plabr_4442.
4) UDP-alpha-D-galactose <=> UDP-glucose. UDP-glucose <=> UDP-alpha-D-galactose (R00291, EC 5.1.3.2). Catalysed by UDP-glucose 4-epimerase: Plabr_0531, Plabr_2296, Plabr_4445.

## Arginine succinyltransferase pathway, arginine => glutamate (module M00879, partly present)
1) L-Arginine <=> N2-Succinyl-L-arginine. Succinyl-CoA + L-Arginine <=> CoA + N2-Succinyl-L-arginine (R00832, EC 2.3.1.109). Catalysed by arginine N-succinyltransferase: Plabr_4326.
2) N2-Succinyl-L-arginine <=> N2-Succinyl-L-ornithine. N2-Succinyl-L-arginine + 2 H2O <=> N2-Succinyl-L-ornithine + CO2 + 2 Ammonia (R04189, EC 3.5.3.23). Catalysed by succinylarginine dihydrolase: Plabr_4324.
3) N2-Succinyl-L-ornithine <=> N-Succinyl-L-glutamate 5-semialdehyde. Reaction R04217. No gene is listed for this step.
4) N-Succinyl-L-glutamate 5-semialdehyde <=> N-Succinyl-L-glutamate. N-Succinyl-L-glutamate 5-semialdehyde + NAD+ + H2O <=> N-Succinyl-L-glutamate + NADH + H+ (R05049, EC 1.2.1.71). Catalysed by succinylglutamic semialdehyde dehydrogenase: Plabr_4325.
5) N-Succinyl-L-glutamate <=> L-Glutamate. Reaction R00411. No gene is listed for this step.

## Hydroxyproline degradation, trans-4-hydroxy-L-proline => 2-oxoglutarate (module M00948, partly present)
1) Hydroxyproline <=> cis-4-Hydroxy-D-proline (R03296, EC 5.1.1.8). Catalysed by 4-hydroxyproline epimerase: Plabr_3242.
2) cis-4-Hydroxy-D-proline <=> 1-Pyrroline-4-hydroxy-2-carboxylate. Reaction R11428. No gene is listed for this step.
3) 1-Pyrroline-4-hydroxy-2-carboxylate <=> 2,5-Dioxopentanoate. 1-Pyrroline-4-hydroxy-2-carboxylate + H2O <=> 2,5-Dioxopentanoate + Ammonia (R02280, EC 3.5.4.22). Catalysed by 1-pyrroline-4-hydroxy-2-carboxylate deaminase: Plabr_1927.
4) 2,5-Dioxopentanoate <=> 2-Oxoglutarate. 2,5-Dioxopentanoate + NADP+ + H2O <=> 2-Oxoglutarate + NADPH + H+ (R00264, EC 1.2.1.26, 1.2.1.3). Catalysed by aldehyde dehydrogenase (NAD+): Plabr_2163; 2,5-dioxopentanoate dehydrogenase: Plabr_4385.

## Serine biosynthesis, glycerate-3P => serine (module M00020, partly present)
1) 3-Phospho-D-glycerate <=> 3-Phosphonooxypyruvate. 3-Phospho-D-glycerate + NAD+ <=> 3-Phosphonooxypyruvate + NADH + H+ (R01513, EC 1.1.1.95). Catalysed by D-3-phosphoglycerate dehydrogenase / 2-oxoglutarate reductase: Plabr_0536.
2) 3-Phosphonooxypyruvate <=> O-Phospho-L-serine. O-Phospho-L-serine + 2-Oxoglutarate <=> 3-Phosphonooxypyruvate + L-Glutamate (R04173, EC 2.6.1.52). Catalysed by phosphoserine aminotransferase: Plabr_0485.
3) O-Phospho-L-serine <=> L-Serine. Reaction R00582. No gene is listed for this step.

## Methionine degradation (module M00035, partly present)
1) L-Methionine <=> S-Adenosyl-L-methionine. Orthophosphate + Diphosphate + S-Adenosyl-L-methionine <=> ATP + L-Methionine + H2O (R00177, EC 2.5.1.6). Catalysed by S-adenosylmethionine synthetase: Plabr_0653.
2) S-Adenosyl-L-methionine <=> S-Adenosyl-L-homocysteine. Reaction R04858. No gene is listed for this step.
3) S-Adenosyl-L-homocysteine <=> L-Homocysteine. S-Adenosyl-L-homocysteine + H2O <=> Adenosine + L-Homocysteine (R00192, EC 3.13.2.1). Catalysed by adenosylhomocysteinase: Plabr_2293.
4) L-Serine + L-Homocysteine <=> L-Cystathionine. Reaction R01290. No gene is listed for this step.

## Glycogen degradation, glycogen => glucose-6P (module M00855, partly present)
1) Starch <=> D-Glucose 1-phosphate. Starch + Orthophosphate <=> Amylose + D-Glucose 1-phosphate (R02111, EC 2.4.1.1). Catalysed by glycogen phosphorylase: Plabr_2324; 4-alpha-glucanotransferase: Plabr_4443.
2) D-Glucose 1-phosphate <=> D-Glucose 6-phosphate (R08639, EC 5.4.2.2). Catalysed by phosphoglucomutase: Plabr_0528.

## Guanine ribonucleotide degradation, GMP => Urate (module M00959, partly present)
1) GMP <=> Guanosine. GMP + H2O <=> Guanosine + Orthophosphate (R01227, EC 3.1.3.5). Catalysed by 5'/3'-nucleotidase: 5'-nucleotidase (Plabr_4055).
2) Guanosine <=> Guanine. Guanosine + Orthophosphate <=> Guanine + alpha-D-Ribose 1-phosphate (R02147, EC 2.4.2.1). Catalysed by purine-nucleoside phosphorylase: Plabr_0060, Plabr_3633.
3) Guanine <=> Xanthine. Reaction R01676. No gene is listed for this step.
4) Xanthine <=> Urate. Reaction R02103 or R02107. No gene is listed for this step.

## Further reactions
  trans-Hexadec-2-enoyl-CoA <=> (S)-3-Hydroxyhexadecanoyl-CoA. (S)-3-Hydroxyhexadecanoyl-CoA <=> trans-Hexadec-2-enoyl-CoA + H2O (R04738, EC 4.2.1.17). Catalysed by 3-hydroxyacyl-CoA dehydrogenase / enoyl-CoA hydratase / 3-hydroxybutyryl-CoA epimerase: Plabr_2886.
  (S)-3-Hydroxyhexadecanoyl-CoA <=> 3-Oxopalmitoyl-CoA. (S)-3-Hydroxyhexadecanoyl-CoA + NAD+ <=> 3-Oxopalmitoyl-CoA + NADH + H+ (R04737, EC 1.1.1.35). Catalysed by 3-hydroxyacyl-CoA dehydrogenase / enoyl-CoA hydratase / 3-hydroxybutyryl-CoA epimerase: Plabr_2886.
  trans-Tetradec-2-enoyl-CoA <=> (S)-3-Hydroxytetradecanoyl-CoA. (S)-3-Hydroxytetradecanoyl-CoA <=> trans-Tetradec-2-enoyl-CoA + H2O (R04740, EC 4.2.1.17). Catalysed by 3-hydroxyacyl-CoA dehydrogenase / enoyl-CoA hydratase / 3-hydroxybutyryl-CoA epimerase: Plabr_2886.
  (S)-3-Hydroxytetradecanoyl-CoA <=> 3-Oxotetradecanoyl-CoA. (S)-3-Hydroxytetradecanoyl-CoA + NAD+ <=> 3-Oxotetradecanoyl-CoA + NADH (R04739, EC 1.1.1.35). Catalysed by 3-hydroxyacyl-CoA dehydrogenase / enoyl-CoA hydratase / 3-hydroxybutyryl-CoA epimerase: Plabr_2886.
  2-trans-Dodecenoyl-CoA <=> (S)-3-Hydroxydodecanoyl-CoA. (S)-3-Hydroxydodecanoyl-CoA <=> 2-trans-Dodecenoyl-CoA + H2O (R04170, EC 4.2.1.17). Catalysed by 3-hydroxyacyl-CoA dehydrogenase / enoyl-CoA hydratase / 3-hydroxybutyryl-CoA epimerase: Plabr_2886.
  (S)-3-Hydroxydodecanoyl-CoA <=> 3-Oxododecanoyl-CoA. (S)-3-Hydroxydodecanoyl-CoA + NAD+ <=> 3-Oxododecanoyl-CoA + NADH + H+ (R04741, EC 1.1.1.35). Catalysed by 3-hydroxyacyl-CoA dehydrogenase / enoyl-CoA hydratase / 3-hydroxybutyryl-CoA epimerase: Plabr_2886.
  trans-Dec-2-enoyl-CoA <=> (S)-Hydroxydecanoyl-CoA. (S)-Hydroxydecanoyl-CoA <=> trans-Dec-2-enoyl-CoA + H2O (R04744, EC 4.2.1.17). Catalysed by 3-hydroxyacyl-CoA dehydrogenase / enoyl-CoA hydratase / 3-hydroxybutyryl-CoA epimerase: Plabr_2886.
  trans-Oct-2-enoyl-CoA <=> (S)-3-Hydroxyoctanoyl-CoA. (S)-3-Hydroxyoctanoyl-CoA <=> trans-Oct-2-enoyl-CoA + H2O (R04746, EC 4.2.1.17). Catalysed by 3-hydroxyacyl-CoA dehydrogenase / enoyl-CoA hydratase / 3-hydroxybutyryl-CoA epimerase: Plabr_2886.
  (S)-3-Hydroxyoctanoyl-CoA <=> 3-Oxooctanoyl-CoA. (S)-3-Hydroxyoctanoyl-CoA + NAD+ <=> 3-Oxooctanoyl-CoA + NADH + H+ (R04745, EC 1.1.1.35). Catalysed by 3-hydroxyacyl-CoA dehydrogenase / enoyl-CoA hydratase / 3-hydroxybutyryl-CoA epimerase: Plabr_2886.
  trans-Hex-2-enoyl-CoA <=> (S)-Hydroxyhexanoyl-CoA. (S)-Hydroxyhexanoyl-CoA <=> trans-Hex-2-enoyl-CoA + H2O (R04749, EC 4.2.1.17). Catalysed by 3-hydroxyacyl-CoA dehydrogenase / enoyl-CoA hydratase / 3-hydroxybutyryl-CoA epimerase: Plabr_2886.
  (S)-Hydroxyhexanoyl-CoA <=> 3-Oxohexanoyl-CoA. (S)-Hydroxyhexanoyl-CoA + NAD+ <=> 3-Oxohexanoyl-CoA + NADH + H+ (R04748, EC 1.1.1.35). Catalysed by 3-hydroxyacyl-CoA dehydrogenase / enoyl-CoA hydratase / 3-hydroxybutyryl-CoA epimerase: Plabr_2886.
  Crotonoyl-CoA <=> (S)-3-Hydroxybutanoyl-CoA. (S)-3-Hydroxybutanoyl-CoA <=> Crotonoyl-CoA + H2O (R03026, EC 4.2.1.150, 4.2.1.17). Catalysed by short-chain-enoyl-CoA hydratase: Plabr_0433; 3-hydroxyacyl-CoA dehydrogenase / enoyl-CoA hydratase / 3-hydroxybutyryl-CoA epimerase: Plabr_2886.
  (S)-3-Hydroxybutanoyl-CoA <=> Acetoacetyl-CoA. (S)-3-Hydroxybutanoyl-CoA + NAD+ <=> Acetoacetyl-CoA + NADH + H+ (R01975, EC 1.1.1.35). Catalysed by 3-hydroxyacyl-CoA dehydrogenase / enoyl-CoA hydratase / 3-hydroxybutyryl-CoA epimerase: Plabr_2886.
  3-Hydroxypropionyl-CoA <=> Propenoyl-CoA. 3-Hydroxypropionyl-CoA <=> Propenoyl-CoA + H2O (R03045, EC 4.2.1.17). Catalysed by 3-hydroxyacyl-CoA dehydrogenase / enoyl-CoA hydratase / 3-hydroxybutyryl-CoA epimerase: Plabr_2886.
  2-Hydroxymuconate <=> gamma-Oxalocrotonate (R03966, EC 5.3.2.6). Catalysed by 4-oxalocrotonate tautomerase: Plabr_3853.
  2-Hydroxy-5-methyl-cis,cis-muconate <=> 2-Oxo-5-methyl-cis-muconate (R05389, EC 5.3.2.6). Catalysed by 4-oxalocrotonate tautomerase: Plabr_3853.
  L-Phenylalanine <=> trans-Cinnamate. L-Phenylalanine <=> trans-Cinnamate + Ammonia (R00697, EC 4.3.1.24). Catalysed by phenylalanine ammonia-lyase: Plabr_3153.
  2-Oxoglutarate <=> L-Glutamate. L-Glutamate + NADP+ + H2O <=> 2-Oxoglutarate + Ammonia + NADPH + H+ (R00248, EC 1.4.1.13, 1.4.1.3). Catalysed by glutamate dehydrogenase (NAD(P)+): Plabr_2761; glutamate synthase (NADPH) large chain: Plabr_0568; glutamate synthase (NADPH) small chain: Plabr_0567.
  D-Erythrose 4-phosphate + Glycerone phosphate <=> Sedoheptulose 1,7-bisphosphate. Sedoheptulose 1,7-bisphosphate <=> Glycerone phosphate + D-Erythrose 4-phosphate (R01829, EC 4.1.2.13). Catalysed by fructose-bisphosphate aldolase, class II: Plabr_0180.
  5'-Methylthioadenosine <=> 5-Methylthio-D-ribose. 5'-Methylthioadenosine + H2O <=> Adenine + 5-Methylthio-D-ribose (R01401, EC 3.2.2.9). Catalysed by adenosylhomocysteine nucleosidase: Plabr_3973.
  S-Methyl-5-thio-D-ribose 1-phosphate <=> S-Methyl-5-thio-D-ribulose 1-phosphate (R04420, EC 5.3.1.23). Catalysed by methylthioribose-1-phosphate isomerase: Plabr_0128.
  Geranylgeranyl diphosphate <=> Prephytoene diphosphate. 2 Geranylgeranyl diphosphate <=> Diphosphate + Prephytoene diphosphate (R02065, EC 2.5.1.32). Catalysed by 15-cis-phytoene synthase: Plabr_0571.
  Prephytoene diphosphate <=> 15-cis-Phytoene. Prephytoene diphosphate <=> Diphosphate + 15-cis-Phytoene (R04218, EC 2.5.1.32). Catalysed by 15-cis-phytoene synthase: Plabr_0571.
  trans-Anhydromevalonate 5-phosphate <=> Isopentenyl phosphate. trans-Anhydromevalonate 5-phosphate <=> Isopentenyl phosphate + CO2 (R12895, EC 4.1.1.126). Catalysed by flavin prenyltransferase: Plabr_2845.
  Dolichyl phosphate D-mannose + [Protein]-L-serine <=> (Man)1 (Ser/Thr)1. Dolichyl phosphate D-mannose + [Protein]-L-serine <=> Dolichyl phosphate + G13027 (R07620, EC 2.4.1.109). Catalysed by dolichyl-phosphate-mannose-protein mannosyltransferase: Plabr_1539.
  (S)-2-Hydroxyglutarate <=> 2-Oxoglutarate. (S)-2-Hydroxyglutarate + Quinone <=> 2-Oxoglutarate + Hydroquinone (R12217, EC 1.1.5.13). Catalysed by (S)-2-hydroxyglutarate dehydrogenase: Plabr_1560.
  L-2-Aminoadipate <=> 2-Oxoadipate. L-2-Aminoadipate + 2-Oxoglutarate <=> 2-Oxoadipate + L-Glutamate (R01939, EC 2.6.1.39). Catalysed by 2-aminoadipate transaminase: Plabr_4473.
  Hydrogenobyrinate a,c diamide <=> Cob(II)yrinate a,c diamide. Hydrogenobyrinate a,c diamide + Cobalt ion + ATP + H2O <=> Cob(II)yrinate a,c diamide + Orthophosphate + ADP + H+ (R05227, EC 6.6.1.2). Catalysed by cobaltochelatase CobN: Plabr_4124.
  Hydroxypyruvate <=> D-Glycerate. D-Glycerate + NAD+ <=> Hydroxypyruvate + NADH + H+ (R01388, EC 1.1.1.26). Catalysed by glyoxylate reductase: Plabr_4687.
  D-Glycerate <=> 2-Phospho-D-glycerate. D-Glycerate + ATP <=> 2-Phospho-D-glycerate + ADP (R08572, EC 2.7.1.165). Catalysed by glycerate 2-kinase: Plabr_3433.
  2-Phosphoglycolate <=> Glycolate. 2-Phosphoglycolate + H2O <=> Glycolate + Orthophosphate (R01334, EC 3.1.3.18). Catalysed by phosphoglycolate phosphatase: Plabr_0651.
  Glycolate + Oxygen <=> Glyoxylate + Hydrogen peroxide (R00475, EC 1.1.3.15). Catalysed by glycolate dehydrogenase FAD-linked subunit: Plabr_4369; glycolate dehydrogenase FAD-binding subunit: Plabr_3495; glycolate dehydrogenase iron-sulfur subunit: Plabr_0091.
  Glyoxylate + L-Glutamate <=> 2-Oxoglutarate + Glycine. Glycine + 2-Oxoglutarate <=> Glyoxylate + L-Glutamate (R00372, EC 2.6.1.-). Catalysed by 2-aminoadipate transaminase: Plabr_4473.
  Glyoxylate <=> Glycine. L-Alanine + Glyoxylate <=> Pyruvate + Glycine (R00369, EC 2.6.1.-). Catalysed by 2-aminoadipate transaminase: Plabr_4473.
  D-Ribulose 1-phosphate <=> Glycerone phosphate. D-Ribulose 1-phosphate <=> Glycerone phosphate + Glycolaldehyde (R12696, EC 4.1.2.17). Catalysed by L-fuculose-phosphate aldolase: Plabr_3134, Plabr_4083.
  Demethylmenaquinol <=> Menaquinol. Demethylmenaquinol + S-Adenosyl-L-methionine <=> Menaquinol + S-Adenosyl-L-homocysteine (R09736, EC 2.1.1.163). Catalysed by demethylmenaquinone methyltransferase / 2-methoxy-6-polyprenyl-1,4-benzoquinol methylase: Plabr_2844.
  4-Hydroxybenzoate + all-trans-Polyprenyl diphosphate <=> 4-Hydroxy-3-polyprenylbenzoate. all-trans-Polyprenyl diphosphate + 4-Hydroxybenzoate <=> 4-Hydroxy-3-polyprenylbenzoate + Diphosphate (R05000, EC 2.5.1.39). Catalysed by 4-hydroxybenzoate polyprenyltransferase: Plabr_1335.
  4-Hydroxy-3-polyprenylbenzoate <=> 2-Polyprenylphenol. 2-Polyprenylphenol + CO2 <=> 4-Hydroxy-3-polyprenylbenzoate (R04985, EC 4.1.1.98). Catalysed by 4-hydroxy-3-polyprenylbenzoate decarboxylase: Plabr_2596; flavin prenyltransferase: Plabr_2845.
  2-Methoxy-6-all-trans-polyprenyl-1,4-benzoquinol <=> 5-Methoxy-2-methyl-3-(all-trans-polyprenyl)benzene-1,4-diol. S-Adenosyl-L-methionine + 2-Methoxy-6-all-trans-polyprenyl-1,4-benzoquinol <=> S-Adenosyl-L-homocysteine + 5-Methoxy-2-methyl-3-(all-trans-polyprenyl)benzene-1,4-diol (R09737, EC 2.1.1.201). Catalysed by demethylmenaquinone methyltransferase / 2-methoxy-6-polyprenyl-1,4-benzoquinol methylase: Plabr_2844.
  Xylitol <=> D-Xylulose. Xylitol + NAD+ <=> D-Xylulose + NADH + H+ (R01896, EC 1.1.1.14). Catalysed by L-iditol 2-dehydrogenase: Plabr_2347.
  D-Xylulose <=> D-Xylulose 5-phosphate. ATP + D-Xylulose <=> ADP + D-Xylulose 5-phosphate (R01639, EC 2.7.1.17). Catalysed by xylulokinase: Plabr_0895.
  N-Succinyl-2-L-amino-6-oxoheptanedioate <=> N-Succinyl-LL-2,6-diaminoheptanedioate. N-Succinyl-LL-2,6-diaminoheptanedioate + 2-Oxoglutarate <=> N-Succinyl-2-L-amino-6-oxoheptanedioate + L-Glutamate (R04475, EC 2.6.1.17). Catalysed by acetylornithine/N-succinyldiaminopimelate aminotransferase: Plabr_1397.
  Cob(II)yrinate a,c diamide <=> Adenosyl cobyrinate a,c diamide. 2 ATP + 2 Cob(II)yrinate a,c diamide + [Reduced NADPH---hemoprotein reductase] <=> 2 Triphosphate + 2 Adenosyl cobyrinate a,c diamide + [Oxidized NADPH---hemoprotein reductase] (R12184, EC 2.5.1.17). Catalysed by cob(I)alamin adenosyltransferase: Plabr_1859.
  Phenylacetic acid <=> Phenylacetyl-CoA. ATP + Phenylacetic acid + CoA <=> AMP + Diphosphate + Phenylacetyl-CoA (R02539, EC 6.2.1.30). Catalysed by phenylacetate-CoA ligase: Plabr_0507.
  5-Carboxy-2-pentenoyl-CoA <=> (3S)-3-Hydroxyadipyl-CoA. 5-Carboxy-2-pentenoyl-CoA + H2O <=> (3S)-3-Hydroxyadipyl-CoA (R06942, EC 4.2.1.17). Catalysed by 3-hydroxyacyl-CoA dehydrogenase / enoyl-CoA hydratase / 3-hydroxybutyryl-CoA epimerase: Plabr_2886.
  (3S)-3-Hydroxyadipyl-CoA <=> 3-Oxoadipyl-CoA. (3S)-3-Hydroxyadipyl-CoA + NAD+ <=> 3-Oxoadipyl-CoA + NADH + H+ (R06941, EC 1.1.1.35). Catalysed by 3-hydroxyacyl-CoA dehydrogenase / enoyl-CoA hydratase / 3-hydroxybutyryl-CoA epimerase: Plabr_2886.
  L-Leucine <=> 4-Methyl-2-oxopentanoate. L-Leucine + 2-Oxoglutarate <=> 4-Methyl-2-oxopentanoate + L-Glutamate (R01090, EC 2.6.1.42). Catalysed by branched-chain amino acid aminotransferase: Plabr_2136, Plabr_3516.
  Isopenicillin N <=> Penicillin N (R04147, EC 5.1.1.17). Catalysed by isopenicillin-N epimerase: Plabr_2872.
  Oxaloacetate <=> L-Aspartate. L-Aspartate + 2-Oxoglutarate <=> Oxaloacetate + L-Glutamate (R00355, EC 2.6.1.1). Catalysed by aspartate aminotransferase: Plabr_3956.
  CO2 <=> Formylmethanofuran. Formylmethanofuran + 2 Oxidized ferredoxin + H2O <=> Methanofuran + 2 Reduced ferredoxin + CO2 + 2 H+ (R03015, EC 1.2.7.12). Catalysed by formylmethanofuran dehydrogenase subunit A: Plabr_2831; formylmethanofuran dehydrogenase subunit B: Plabr_1590; formylmethanofuran dehydrogenase subunit C: Plabr_4644.
  Formylmethanofuran <=> 5-Formyl-5,6,7,8-tetrahydromethanopterin. Formylmethanofuran + 5,6,7,8-Tetrahydromethanopterin <=> Methanofuran + 5-Formyl-5,6,7,8-tetrahydromethanopterin (R03390, EC 2.3.1.101). Catalysed by formylmethanofuran--tetrahydromethanopterin N-formyltransferase: Plabr_2746.
  5-Formyl-5,6,7,8-tetrahydromethanopterin <=> 5,10-Methenyltetrahydromethanopterin. 5,10-Methenyltetrahydromethanopterin + H2O <=> 5-Formyl-5,6,7,8-tetrahydromethanopterin + H+ (R03464, EC 3.5.4.27). Catalysed by methenyltetrahydromethanopterin cyclohydrolase: Plabr_2150.
  N-Acetyl-L-citrulline <=> L-Citrulline. N-Acetyl-L-citrulline + H2O <=> Acetate + L-Citrulline (R09107, EC 3.5.1.16). Catalysed by acetylornithine deacetylase: Plabr_2114.
  Anthraniloyl-CoA <=> 2-Methylquinolin-4-ol. Anthraniloyl-CoA + 2 Malonyl-CoA <=> 2-Methylquinolin-4-ol + 3 CO2 + 3 CoA (R12049, EC 2.3.1.-). Catalysed by acyl carrier protein: Plabr_2501, Plabr_2933, Plabr_3454.
  Indoleglycerol phosphate <=> Indole. Indoleglycerol phosphate <=> Indole + D-Glyceraldehyde 3-phosphate (R02340, EC 4.2.1.20). Catalysed by tryptophan synthase alpha chain: Plabr_1902; tryptophan synthase beta chain: Plabr_1903.
  Acetate <=> Acetyl-CoA. ATP + Acetate + CoA <=> AMP + Diphosphate + Acetyl-CoA (R00235, EC 6.2.1.1). Catalysed by acetyl-CoA synthetase: Plabr_0856.
  L-Gulonate <=> L-Gulono-1,4-lactone. L-Gulono-1,4-lactone + H2O <=> L-Gulonate (R02933, EC 3.1.1.17). Catalysed by gluconolactonase: Plabr_0073, Plabr_2378.
  5,10-Methylenetetrahydrofolate <=> 5-Methyltetrahydrofolate. 5-Methyltetrahydrofolate + NAD+ <=> 5,10-Methylenetetrahydrofolate + NADH + H+ (R07168, EC 1.5.1.54). Catalysed by methylenetetrahydrofolate reductase (NADH): Plabr_2291.
  2-Dehydro-3-deoxy-6-phospho-D-gluconate <=> D-Glyceraldehyde 3-phosphate + Pyruvate (R05605, EC 4.1.2.14). Catalysed by 2-dehydro-3-deoxyphosphogluconate aldolase / (4S)-4-hydroxy-2-oxoglutarate aldolase: Plabr_3179.
  D-Galactonate <=> 2-Dehydro-3-deoxy-D-galactonate. D-Galactonate <=> 2-Dehydro-3-deoxy-D-galactonate + H2O (R03033, EC 4.2.1.6). Catalysed by galactonate dehydratase: Plabr_4259.
  IMP <=> Inosine. IMP + H2O <=> Inosine + Orthophosphate (R01126, EC 3.1.3.5). Catalysed by 5'/3'-nucleotidase: 5'-nucleotidase.
  AMP <=> Adenosine. AMP + H2O <=> Adenosine + Orthophosphate (R00183, EC 3.1.3.5). Catalysed by 5'/3'-nucleotidase: 5'-nucleotidase.
  Inosine <=> Hypoxanthine. Inosine + Orthophosphate <=> Hypoxanthine + alpha-D-Ribose 1-phosphate (R01863, EC 2.4.2.1). Catalysed by purine-nucleoside phosphorylase: Plabr_0060, Plabr_3633.
  Thiamin monophosphate <=> Thiamine. Thiamin monophosphate + H2O <=> Thiamine + Orthophosphate (R02135, EC 3.1.3.1, 3.1.3.100). Catalysed by alkaline phosphatase: Plabr_3298; ribosome biogenesis GTPase / thiamine phosphate phosphatase: Plabr_0633.
  2-trans,6-trans-Farnesal <=> Farnesoic acid. 2-trans,6-trans-Farnesal + NAD+ + H2O <=> Farnesoic acid + NADH + H+ (R08146, EC 1.2.1.3). Catalysed by aldehyde dehydrogenase (NAD+): Plabr_2163.
  Starch <=> Maltodextrin. Starch + n H2O <=> (n+1) Maltodextrin (R11261, EC 3.2.1.68). Catalysed by isoamylase: Plabr_2631, Plabr_3464.
  S-Adenosyl-L-homocysteine <=> S-Ribosyl-L-homocysteine. S-Adenosyl-L-homocysteine + H2O <=> S-Ribosyl-L-homocysteine + Adenine (R00194, EC 3.2.2.9). Catalysed by adenosylhomocysteine nucleosidase: Plabr_3973.
  7,8-Dihydroneopterin 3'-triphosphate <=> 6-Pyruvoyltetrahydropterin. 7,8-Dihydroneopterin 3'-triphosphate <=> 6-Pyruvoyltetrahydropterin + Triphosphate (R04286, EC 4.2.3.12). Catalysed by 6-pyruvoyltetrahydropterin/6-carboxytetrahydropterin synthase: Plabr_0029, Plabr_2668, Plabr_2905.
  Ammonia <=> L-Glutamine. ATP + L-Glutamate + Ammonia <=> ADP + Orthophosphate + L-Glutamine (R00253, EC 6.3.1.2). Catalysed by glutamine synthetase: Plabr_0883, Plabr_1096, Plabr_1581.
  (2R)-O-Phospho-3-sulfolactate <=> (2R)-3-Sulfolactate. (2R)-O-Phospho-3-sulfolactate + H2O <=> (2R)-3-Sulfolactate + Orthophosphate (R05789, EC 3.1.3.71). Catalysed by 2-phosphosulfolactate phosphatase: Plabr_0753.
  (2R)-3-Sulfolactate <=> 3-Sulfopyruvate. (2R)-3-Sulfolactate + NAD+ <=> 3-Sulfopyruvate + NADH + H+ (R07136, EC 1.1.1.37). Catalysed by malate dehydrogenase: Plabr_2919.
  D-Glucuronate <=> D-Fructuronate (R01482, EC 5.3.1.12). Catalysed by glucuronate isomerase: Plabr_2665.
  L-Tyrosine <=> 3-(4-Hydroxyphenyl)pyruvate. L-Tyrosine + 2-Oxoglutarate <=> 3-(4-Hydroxyphenyl)pyruvate + L-Glutamate (R00734, EC 2.6.1.1, 2.6.1.9). Catalysed by aspartate aminotransferase: Plabr_3956; histidinol-phosphate aminotransferase: Plabr_0866.
  O-Phospho-L-homoserine <=> L-Threonine. O-Phospho-L-homoserine + H2O <=> L-Threonine + Orthophosphate (R01466, EC 4.2.3.1). Catalysed by threonine synthase: Plabr_2531.
  L-Xylulose 5-phosphate <=> L-Ribulose 5-phosphate. L-Ribulose 5-phosphate <=> L-Xylulose 5-phosphate (R03244, EC 5.1.3.22). Catalysed by L-ribulose-5-phosphate 3-epimerase: Plabr_1391, Plabr_1798.
  D-Galacturonate <=> D-Tagaturonate (R01983, EC 5.3.1.12). Catalysed by glucuronate isomerase: Plabr_2665.
  L-Serine <=> Pyruvate. L-Serine <=> Pyruvate + Ammonia (R00220, EC 4.3.1.17). Catalysed by L-serine dehydratase: Plabr_1825.
  3-Aminopropanal <=> beta-Alanine. 3-Aminopropanal + NAD+ + H2O <=> beta-Alanine + NADH + H+ (R00904, EC 1.2.1.3). Catalysed by aldehyde dehydrogenase (NAD+): Plabr_2163.
  8-Amino-7-(carboxyamino)nonanoate <=> Dethiobiotin. 8-Amino-7-(carboxyamino)nonanoate + ATP <=> Dethiobiotin + ADP + Orthophosphate (R12934, EC 6.3.3.3). Catalysed by dethiobiotin synthetase: Plabr_3663.
  L-Histidine <=> Hercynine. L-Histidine + 3 S-Adenosyl-L-methionine + H+ <=> Hercynine + 3 S-Adenosyl-L-homocysteine (R01169, EC 2.1.1.44). Catalysed by L-histidine Nalpha-methyltransferase: Plabr_3586.
  Decaprenol phosphate + UDP-N-acetyl-D-glucosamine <=> GlcNAc-pyrophosphoryldecaprenol. UDP-N-acetyl-D-glucosamine + Decaprenol phosphate <=> UMP + GlcNAc-pyrophosphoryldecaprenol (R12075, EC 2.7.8.35). Catalysed by UDP-GlcNAc:undecaprenyl-phosphate/decaprenyl-phosphate GlcNAc-1-phosphate transferase: Plabr_3396, Plabr_4202.
  N-Acetyl-alpha-D-galactosamine 1-phosphate <=> UDP-N-acetyl-D-galactosamine. UTP + N-Acetyl-alpha-D-galactosamine 1-phosphate <=> Diphosphate + UDP-N-acetyl-D-galactosamine (R10183, EC 2.7.7.83). Catalysed by UDP-N-acetylglucosamine/UDP-N-acetylgalactosamine diphosphorylase: Plabr_3550.
  1D-myo-Inositol 3-phosphate <=> myo-Inositol. 1D-myo-Inositol 3-phosphate + H2O <=> myo-Inositol + Orthophosphate (R01187, EC 3.1.3.25). Catalysed by myo-inositol-1(or 4)-monophosphatase: Plabr_0722, Plabr_4686.
  L-Arginine <=> Agmatine. L-Arginine <=> Agmatine + CO2 (R00566, EC 4.1.1.19). Catalysed by arginine decarboxylase: Plabr_2157.
  N4-Acetylaminobutanal <=> 4-Acetamidobutanoate. N4-Acetylaminobutanal + NAD+ + H2O <=> 4-Acetamidobutanoate + NADH + H+ (R05050, EC 1.2.1.3). Catalysed by aldehyde dehydrogenase (NAD+): Plabr_2163.
  1-Acyl-sn-glycerol 3-phosphate <=> Phosphatidate. Phosphatidate + CoA <=> 1-Acyl-sn-glycerol 3-phosphate + Acyl-CoA (R02241, EC 2.3.1.51). Catalysed by 1-acyl-sn-glycerol-3-phosphate acyltransferase: Plabr_2801.
  (S)-1-Pyrroline-5-carboxylate <=> L-Proline. L-Proline + NAD+ <=> (S)-1-Pyrroline-5-carboxylate + NADH + H+ (R01248, EC 1.5.1.2). Catalysed by pyrroline-5-carboxylate reductase: Plabr_0014.
  4-Amino-5-hydroxymethyl-2-methylpyrimidine diphosphate + 4-Methyl-5-(2-phosphooxyethyl)thiazole <=> Thiamin monophosphate. 4-Amino-5-hydroxymethyl-2-methylpyrimidine diphosphate + 4-Methyl-5-(2-phosphooxyethyl)thiazole <=> Diphosphate + Thiamin monophosphate (R03223, EC 2.5.1.3). Catalysed by thiamine-phosphate pyrophosphorylase: Plabr_4061.
  Sedoheptulose 7-phosphate <=> D-glycero-alpha-D-manno-Heptose 7-phosphate (R09769, EC 5.3.1.28). Catalysed by D-sedoheptulose 7-phosphate isomerase: Plabr_1822.
  L-Glutamate <=> 4-Aminobutanoate. L-Glutamate <=> 4-Aminobutanoate + CO2 (R00261, EC 4.1.1.15). Catalysed by glutamate decarboxylase: Plabr_1322.
  Succinate semialdehyde <=> Succinate. Succinate semialdehyde + NAD+ + H2O <=> Succinate + NADH + H+ (R00713, EC 1.2.1.16, 1.2.1.24). Catalysed by succinate-semialdehyde dehydrogenase: Plabr_4454.
  Succinate semialdehyde <=> Succinate. Succinate semialdehyde + NADP+ + H2O <=> Succinate + NADPH + H+ (R00714, EC 1.2.1.16). Catalysed by succinate-semialdehyde dehydrogenase: Plabr_4454.
  alpha-D-Glucose 6-phosphate <=> D-Glucose 1-phosphate. D-Glucose 1-phosphate <=> alpha-D-Glucose 6-phosphate (R00959, EC 5.4.2.2). Catalysed by phosphoglucomutase: Plabr_0528.
  Phosphatidate <=> CDP-diacylglycerol. CTP + Phosphatidate <=> Diphosphate + CDP-diacylglycerol (R01799, EC 2.7.7.41). Catalysed by phosphatidate cytidylyltransferase: Plabr_0479.
  L-Arogenate <=> L-Phenylalanine. L-Arogenate <=> L-Phenylalanine + H2O + CO2 (R00691, EC 4.2.1.51). Catalysed by chorismate mutase / prephenate dehydratase: Plabr_4798.
  UDP-glucuronate <=> UDP-D-xylose. UDP-glucuronate <=> UDP-D-xylose + CO2 (R01384, EC 4.1.1.35). Catalysed by UDP-glucuronate decarboxylase: Plabr_0532, Plabr_4162.
  Nitrite <=> Ammonia. Ammonia + 2 H2O + 6 Oxidized ferredoxin <=> Nitrite + 6 Reduced ferredoxin + 6 H+ (R00790, EC 1.7.7.1). Catalysed by ferredoxin-nitrite reductase: Plabr_3250.
  Nitrite <=> Ammonia. Ammonia + 2 H2O + 6 Ferricytochrome c <=> Nitrite + 6 Ferrocytochrome c + 6 H+ (R05712, EC 1.7.2.2). Catalysed by nitrite reductase (cytochrome c-552): Plabr_4311; cytochrome c nitrite reductase small subunit: Plabr_4310.
  Thiosulfate <=> Tetrathionate. 2 Thiosulfate + 2 Ferricytochrome c <=> Tetrathionate + 2 Ferrocytochrome c (R00029, EC 1.8.2.2). Catalysed by thiosulfate dehydrogenase: Plabr_1503.
  Hexadecanoic acid <=> Palmitoyl-CoA. ATP + Hexadecanoic acid + CoA <=> AMP + Palmitoyl-CoA + Diphosphate (R01280, EC 6.2.1.3). Catalysed by long-chain-fatty-acid---CoA ligase: Plabr_3152.
  Ubiquinone + NADH + H+ => Ubiquinol + NAD+. Ubiquinone + NADH + H+ + 4 H+ <=> Ubiquinol + NAD+ + 4 H+ (R11945, EC 7.1.1.2). Catalysed by NADH-quinone oxidoreductase subunit L: Plabr_3226; NADH-quinone oxidoreductase subunit M: Plabr_3225.
  D-Ribose 5-phosphate <=> 5-Phospho-alpha-D-ribose 1-diphosphate. ATP + D-Ribose 5-phosphate <=> AMP + 5-Phospho-alpha-D-ribose 1-diphosphate (R01049, EC 2.7.6.1). Catalysed by ribose-phosphate pyrophosphokinase: Plabr_4020, Plabr_4511.
  2-Oxoadipate <=> Glutaryl-CoA. 2-Oxoadipate + CoA + NAD+ <=> Glutaryl-CoA + CO2 + NADH + H+ (R01933, EC 1.2.1.-). Catalysed by dihydrolipoyl dehydrogenase: Plabr_0429, Plabr_4534; 2-oxoglutarate dehydrogenase E2 component (dihydrolipoamide succinyltransferase): Plabr_0430.
  Malonyl-[acyl-carrier protein] + Hexadecanoyl-[acp] <=> 3-Oxostearoyl-[acp]. Hexadecanoyl-[acp] + Malonyl-[acyl-carrier protein] <=> 3-Oxostearoyl-[acp] + Acyl-carrier protein + CO2 (R07762, EC 2.3.1.179). Catalysed by 3-oxoacyl-[acyl-carrier-protein] synthase II: Plabr_0658, Plabr_2326, Plabr_2500, Plabr_2836, Plabr_2931, Plabr_3455.
  3-Oxostearoyl-[acp] <=> (3R)-3-Hydroxyoctadecanoyl-[acyl-carrier protein]. 3-Oxostearoyl-[acp] + NADPH + H+ <=> (3R)-3-Hydroxyoctadecanoyl-[acyl-carrier protein] + NADP+ (R07763, EC 1.1.1.100). Catalysed by 3-oxoacyl-[acyl-carrier protein] reductase: Plabr_0595, Plabr_0749, Plabr_2376, Plabr_2863, Plabr_2934, Plabr_3260, Plabr_3469.
  (3R)-3-Hydroxyoctadecanoyl-[acyl-carrier protein] <=> (2E)-Octadecenoyl-[acp]. (3R)-3-Hydroxyoctadecanoyl-[acyl-carrier protein] <=> (2E)-Octadecenoyl-[acp] + H2O (R07764, EC 2.3.1.-, 4.2.1.-). Catalysed by 3-hydroxyacyl-[acyl-carrier-protein] dehydratase: Plabr_1031, Plabr_2025, Plabr_2932, Plabr_2935.
  (2E)-Octadecenoyl-[acp] <=> Octadecanoyl-[acyl-carrier protein]. (2E)-Octadecenoyl-[acp] + NADH + H+ <=> Octadecanoyl-[acyl-carrier protein] + NAD+ (R07765, EC 1.3.1.9). Catalysed by enoyl-[acyl-carrier protein] reductase I: Plabr_0842, Plabr_1269.
  CoA <=> Acyl-carrier protein. CoA + Apo-[acyl-carrier protein] <=> Adenosine 3',5'-bisphosphate + Acyl-carrier protein (R01625, EC 2.7.8.7). Catalysed by holo-[acyl-carrier protein] synthase: Plabr_3438.
  Pantetheine 4'-phosphate <=> Dephospho-CoA. Dephospho-CoA + H2O <=> Pantetheine 4'-phosphate + AMP (R03036, EC 3.6.1.9). Catalysed by nucleoside triphosphate diphosphatase: Plabr_2297.
  (S)-3-Hydroxybutanoyl-CoA <=> (R)-3-Hydroxybutanoyl-CoA (R03276, EC 5.1.2.3). Catalysed by 3-hydroxyacyl-CoA dehydrogenase / enoyl-CoA hydratase / 3-hydroxybutyryl-CoA epimerase: Plabr_2886.
  3-Oxopropanoate <=> beta-Alanine. L-Alanine + 3-Oxopropanoate <=> Pyruvate + beta-Alanine (R00907, EC 2.6.1.18). Catalysed by beta-alanine--pyruvate transaminase: Plabr_4276.
